Reactions with no subsystem in Homo sapiens (part 82 of 108)
Subsystem of ecHuman-integrated (HanhanXioyoge/ECOMAP), a genome-scale metabolic model of Homo sapiens. It holds 26638 reactions and 2328 genes.

18568. MAR07428_EXP_3, EC 3.2.1.24
   (alpha-D-mannosyl)2-beta-D-mannosyl-N-acetylglucosamine + 2 H2O => beta-1,4-mannose-N-acetylglucosamine + 2 mannose  (lysosome)
   Genes: MAN2C1

18569. MAR07427_EXP_2, EC 3.2.1.52
   H2O + keratan sulfate I, degradation product 41 => (alpha-D-mannosyl)2-beta-D-mannosyl-N-acetylglucosamine + N-acetylglucosamine  (lysosome)
   Genes: HEXD

18570. MAR07427_EXP_3, EC 3.2.1.52
   H2O + keratan sulfate I, degradation product 41 => (alpha-D-mannosyl)2-beta-D-mannosyl-N-acetylglucosamine + N-acetylglucosamine  (lysosome)
   Genes: HEXA

18571. MAR07425_EXP_2, EC 3.2.1.52
   H2O + keratan sulfate I, degradation product 39 => keratan sulfate I, degradation product 40 + N-acetylglucosamine  (lysosome)
   Genes: HEXD

18572. MAR07425_EXP_3, EC 3.2.1.52
   H2O + keratan sulfate I, degradation product 39 => keratan sulfate I, degradation product 40 + N-acetylglucosamine  (lysosome)
   Genes: HEXA

18573. MAR07422_EXP_2, EC 3.2.1.52
   H2O + keratan sulfate I, degradation product 37 => keratan sulfate I, degradation product 38 + N-acetylglucosamine  (lysosome)
   Genes: HEXD

18574. MAR07422_EXP_3, EC 3.2.1.52
   H2O + keratan sulfate I, degradation product 37 => keratan sulfate I, degradation product 38 + N-acetylglucosamine  (lysosome)
   Genes: HEXA

18575. MAR07423_EXP_1, EC 3.2.1.52
   2 H2O + keratan sulfate I, degradation product 36 => H+ + keratan sulfate I, degradation product 38 + N-acetylglucosamine + sulfate  (lysosome)
   Genes: HEXB

18576. MAR07423_EXP_2, EC 3.2.1.52
   2 H2O + keratan sulfate I, degradation product 36 => H+ + keratan sulfate I, degradation product 38 + N-acetylglucosamine + sulfate  (lysosome)
   Genes: HEXD

18577. MAR07423_EXP_3, EC 3.2.1.52
   2 H2O + keratan sulfate I, degradation product 36 => H+ + keratan sulfate I, degradation product 38 + N-acetylglucosamine + sulfate  (lysosome)
   Genes: HEXA

18578. MAR07419_EXP_2, EC 3.2.1.52
   H2O + keratan sulfate I, degradation product 34 => keratan sulfate I, degradation product 35 + N-acetylglucosamine  (lysosome)
   Genes: HEXD

18579. MAR07419_EXP_3, EC 3.2.1.52
   H2O + keratan sulfate I, degradation product 34 => keratan sulfate I, degradation product 35 + N-acetylglucosamine  (lysosome)
   Genes: HEXA

18580. MAR07418_EXP_1, EC 3.2.1.52
   2 H2O + keratan sulfate I, degradation product 33 => H+ + keratan sulfate I, degradation product 35 + N-acetylglucosamine + sulfate  (lysosome)
   Genes: HEXB

18581. MAR07418_EXP_2, EC 3.2.1.52
   2 H2O + keratan sulfate I, degradation product 33 => H+ + keratan sulfate I, degradation product 35 + N-acetylglucosamine + sulfate  (lysosome)
   Genes: HEXD

18582. MAR07418_EXP_3, EC 3.2.1.52
   2 H2O + keratan sulfate I, degradation product 33 => H+ + keratan sulfate I, degradation product 35 + N-acetylglucosamine + sulfate  (lysosome)
   Genes: HEXA

18583. MAR07414_EXP_2, EC 3.2.1.52
   H2O + keratan sulfate I, degradation product 31 => keratan sulfate I, degradation product 32 + N-acetylglucosamine  (lysosome)
   Genes: HEXD

18584. MAR07414_EXP_3, EC 3.2.1.52
   H2O + keratan sulfate I, degradation product 31 => keratan sulfate I, degradation product 32 + N-acetylglucosamine  (lysosome)
   Genes: HEXA

18585. MAR07415_EXP_1, EC 3.2.1.52
   2 H2O + keratan sulfate I, degradation product 30 => H+ + keratan sulfate I, degradation product 32 + N-acetylglucosamine + sulfate  (lysosome)
   Genes: HEXB

18586. MAR07415_EXP_2, EC 3.2.1.52
   2 H2O + keratan sulfate I, degradation product 30 => H+ + keratan sulfate I, degradation product 32 + N-acetylglucosamine + sulfate  (lysosome)
   Genes: HEXD

18587. MAR07415_EXP_3, EC 3.2.1.52
   2 H2O + keratan sulfate I, degradation product 30 => H+ + keratan sulfate I, degradation product 32 + N-acetylglucosamine + sulfate  (lysosome)
   Genes: HEXA

18588. MAR07410_EXP_2, EC 3.2.1.52
   H2O + keratan sulfate I, degradation product 28 => keratan sulfate I, degradation product 29 + N-acetylglucosamine  (lysosome)
   Genes: HEXD

18589. MAR07410_EXP_3, EC 3.2.1.52
   H2O + keratan sulfate I, degradation product 28 => keratan sulfate I, degradation product 29 + N-acetylglucosamine  (lysosome)
   Genes: HEXA

18590. MAR07411_EXP_1, EC 3.2.1.52
   2 H2O + keratan sulfate I, degradation product 27 => H+ + keratan sulfate I, degradation product 29 + N-acetylglucosamine + sulfate  (lysosome)
   Genes: HEXB

18591. MAR07411_EXP_2, EC 3.2.1.52
   2 H2O + keratan sulfate I, degradation product 27 => H+ + keratan sulfate I, degradation product 29 + N-acetylglucosamine + sulfate  (lysosome)
   Genes: HEXD

18592. MAR07411_EXP_3, EC 3.2.1.52
   2 H2O + keratan sulfate I, degradation product 27 => H+ + keratan sulfate I, degradation product 29 + N-acetylglucosamine + sulfate  (lysosome)
   Genes: HEXA

18593. MAR07406_EXP_2, EC 3.2.1.52
   H2O + keratan sulfate I, degradation product 25 => keratan sulfate I, degradation product 26 + N-acetylglucosamine  (lysosome)
   Genes: HEXD

18594. MAR07406_EXP_3, EC 3.2.1.52
   H2O + keratan sulfate I, degradation product 25 => keratan sulfate I, degradation product 26 + N-acetylglucosamine  (lysosome)
   Genes: HEXA

18595. MAR07407_EXP_1, EC 3.2.1.52
   2 H2O + keratan sulfate I, degradation product 24 => H+ + keratan sulfate I, degradation product 26 + N-acetylglucosamine + sulfate  (lysosome)
   Genes: HEXB

18596. MAR07407_EXP_2, EC 3.2.1.52
   2 H2O + keratan sulfate I, degradation product 24 => H+ + keratan sulfate I, degradation product 26 + N-acetylglucosamine + sulfate  (lysosome)
   Genes: HEXD

18597. MAR07407_EXP_3, EC 3.2.1.52
   2 H2O + keratan sulfate I, degradation product 24 => H+ + keratan sulfate I, degradation product 26 + N-acetylglucosamine + sulfate  (lysosome)
   Genes: HEXA

18598. MAR07402_EXP_2, EC 3.2.1.52
   H2O + keratan sulfate I, degradation product 22 => keratan sulfate I, degradation product 23 + N-acetylglucosamine  (lysosome)
   Genes: HEXD

18599. MAR07402_EXP_3, EC 3.2.1.52
   H2O + keratan sulfate I, degradation product 22 => keratan sulfate I, degradation product 23 + N-acetylglucosamine  (lysosome)
   Genes: HEXA

18600. MAR07403_EXP_1, EC 3.2.1.52
   2 H2O + keratan sulfate I, degradation product 21 => H+ + keratan sulfate I, degradation product 23 + N-acetylglucosamine + sulfate  (lysosome)
   Genes: HEXB

18601. MAR07403_EXP_2, EC 3.2.1.52
   2 H2O + keratan sulfate I, degradation product 21 => H+ + keratan sulfate I, degradation product 23 + N-acetylglucosamine + sulfate  (lysosome)
   Genes: HEXD

18602. MAR07403_EXP_3, EC 3.2.1.52
   2 H2O + keratan sulfate I, degradation product 21 => H+ + keratan sulfate I, degradation product 23 + N-acetylglucosamine + sulfate  (lysosome)
   Genes: HEXA

18603. MAR07399_EXP_2, EC 3.2.1.52
   H2O + keratan sulfate I, degradation product 19 => keratan sulfate I, degradation product 20 + N-acetylglucosamine  (lysosome)
   Genes: HEXD

18604. MAR07399_EXP_3, EC 3.2.1.52
   H2O + keratan sulfate I, degradation product 19 => keratan sulfate I, degradation product 20 + N-acetylglucosamine  (lysosome)
   Genes: HEXA

18605. MAR07398_EXP_1, EC 3.2.1.52
   2 H2O + keratan sulfate I, degradation product 18 => H+ + keratan sulfate I, degradation product 20 + N-acetylglucosamine + sulfate  (lysosome)
   Genes: HEXB

18606. MAR07398_EXP_2, EC 3.2.1.52
   2 H2O + keratan sulfate I, degradation product 18 => H+ + keratan sulfate I, degradation product 20 + N-acetylglucosamine + sulfate  (lysosome)
   Genes: HEXD

18607. MAR07398_EXP_3, EC 3.2.1.52
   2 H2O + keratan sulfate I, degradation product 18 => H+ + keratan sulfate I, degradation product 20 + N-acetylglucosamine + sulfate  (lysosome)
   Genes: HEXA

18608. MAR07394_EXP_2, EC 3.2.1.52
   H2O + keratan sulfate I, degradation product 16 => keratan sulfate I, degradation product 17 + N-acetylglucosamine  (lysosome)
   Genes: HEXD

18609. MAR07394_EXP_3, EC 3.2.1.52
   H2O + keratan sulfate I, degradation product 16 => keratan sulfate I, degradation product 17 + N-acetylglucosamine  (lysosome)
   Genes: HEXA

18610. MAR07395_EXP_1, EC 3.2.1.52
   2 H2O + keratan sulfate I, degradation product 15 => H+ + keratan sulfate I, degradation product 17 + N-acetylglucosamine + sulfate  (lysosome)
   Genes: HEXB

18611. MAR07395_EXP_2, EC 3.2.1.52
   2 H2O + keratan sulfate I, degradation product 15 => H+ + keratan sulfate I, degradation product 17 + N-acetylglucosamine + sulfate  (lysosome)
   Genes: HEXD

18612. MAR07395_EXP_3, EC 3.2.1.52
   2 H2O + keratan sulfate I, degradation product 15 => H+ + keratan sulfate I, degradation product 17 + N-acetylglucosamine + sulfate  (lysosome)
   Genes: HEXA

18613. MAR07390_EXP_2, EC 3.2.1.52
   H2O + keratan sulfate I, degradation product 13 => keratan sulfate I, degradation product 14 + N-acetylglucosamine  (lysosome)
   Genes: HEXD

18614. MAR07390_EXP_3, EC 3.2.1.52
   H2O + keratan sulfate I, degradation product 13 => keratan sulfate I, degradation product 14 + N-acetylglucosamine  (lysosome)
   Genes: HEXA

18615. MAR07391_EXP_1, EC 3.2.1.52
   2 H2O + keratan sulfate I, degradation product 12 => H+ + keratan sulfate I, degradation product 14 + N-acetylglucosamine + sulfate  (lysosome)
   Genes: HEXB

18616. MAR07391_EXP_2, EC 3.2.1.52
   2 H2O + keratan sulfate I, degradation product 12 => H+ + keratan sulfate I, degradation product 14 + N-acetylglucosamine + sulfate  (lysosome)
   Genes: HEXD

18617. MAR07391_EXP_3, EC 3.2.1.52
   2 H2O + keratan sulfate I, degradation product 12 => H+ + keratan sulfate I, degradation product 14 + N-acetylglucosamine + sulfate  (lysosome)
   Genes: HEXA

18618. MAR07386_EXP_2, EC 3.2.1.52
   H2O + keratan sulfate I, degradation product 10 => keratan sulfate I, degradation product 11 + N-acetylglucosamine  (lysosome)
   Genes: HEXD

18619. MAR07386_EXP_3, EC 3.2.1.52
   H2O + keratan sulfate I, degradation product 10 => keratan sulfate I, degradation product 11 + N-acetylglucosamine  (lysosome)
   Genes: HEXA

18620. MAR07387_EXP_1, EC 3.2.1.52
   2 H2O + keratan sulfate I, degradation product 9 => H+ + keratan sulfate I, degradation product 11 + N-acetylglucosamine + sulfate  (lysosome)
   Genes: HEXB

18621. MAR07387_EXP_2, EC 3.2.1.52
   2 H2O + keratan sulfate I, degradation product 9 => H+ + keratan sulfate I, degradation product 11 + N-acetylglucosamine + sulfate  (lysosome)
   Genes: HEXD

18622. MAR07387_EXP_3, EC 3.2.1.52
   2 H2O + keratan sulfate I, degradation product 9 => H+ + keratan sulfate I, degradation product 11 + N-acetylglucosamine + sulfate  (lysosome)
   Genes: HEXA

18623. MAR07383_EXP_2, EC 3.2.1.52
   2 H2O + keratan sulfate I, degradation product 7 => keratan sulfate I, degradation product 8 + 2 N-acetylglucosamine  (lysosome)
   Genes: HEXD

18624. MAR07383_EXP_3, EC 3.2.1.52
   2 H2O + keratan sulfate I, degradation product 7 => keratan sulfate I, degradation product 8 + 2 N-acetylglucosamine  (lysosome)
   Genes: HEXA

18625. MAR07382_EXP_1, EC 3.2.1.52
   3 H2O + keratan sulfate I, degradation product 6 => H+ + keratan sulfate I, degradation product 8 + 2 N-acetylglucosamine + sulfate  (lysosome)
   Genes: HEXB

18626. MAR07382_EXP_2, EC 3.2.1.52
   3 H2O + keratan sulfate I, degradation product 6 => H+ + keratan sulfate I, degradation product 8 + 2 N-acetylglucosamine + sulfate  (lysosome)
   Genes: HEXD

18627. MAR07382_EXP_3, EC 3.2.1.52
   3 H2O + keratan sulfate I, degradation product 6 => H+ + keratan sulfate I, degradation product 8 + 2 N-acetylglucosamine + sulfate  (lysosome)
   Genes: HEXA

18628. MAR07375_EXP_2, EC 3.2.1.51
   H2O + keratan sulfate I => 6-deoxy-L-galactose + keratan sulfate I, degradation product 1  (lysosome)
   Genes: FUCA1

18629. MAR07436_EXP_1, EC 2.4.1.41
   [protein]-L-serine + UDP-N-acetyl-D-galactosamine => H+ + Tn-antigen + UDP  (Golgi apparatus)
   Genes: GALNT16

18630. MAR07436_EXP_10, EC 2.4.1.41
   [protein]-L-serine + UDP-N-acetyl-D-galactosamine => H+ + Tn-antigen + UDP  (Golgi apparatus)
   Genes: GALNT1

18631. MAR07436_EXP_11, EC 2.4.1.41
   [protein]-L-serine + UDP-N-acetyl-D-galactosamine => H+ + Tn-antigen + UDP  (Golgi apparatus)
   Genes: GALNT2

18632. MAR07436_EXP_12, EC 2.4.1.41
   [protein]-L-serine + UDP-N-acetyl-D-galactosamine => H+ + Tn-antigen + UDP  (Golgi apparatus)
   Genes: GALNT13

18633. MAR07436_EXP_13, EC 2.4.1.41
   [protein]-L-serine + UDP-N-acetyl-D-galactosamine => H+ + Tn-antigen + UDP  (Golgi apparatus)
   Genes: GALNT14

18634. MAR07436_EXP_14, EC 2.4.1.41
   [protein]-L-serine + UDP-N-acetyl-D-galactosamine => H+ + Tn-antigen + UDP  (Golgi apparatus)
   Genes: GALNT10

18635. MAR07436_EXP_15, EC 2.4.1.41
   [protein]-L-serine + UDP-N-acetyl-D-galactosamine => H+ + Tn-antigen + UDP  (Golgi apparatus)
   Genes: GALNTL6

18636. MAR07436_EXP_16, EC 2.4.1.41
   [protein]-L-serine + UDP-N-acetyl-D-galactosamine => H+ + Tn-antigen + UDP  (Golgi apparatus)
   Genes: GALNT11

18637. MAR07436_EXP_17, EC 2.4.1.41
   [protein]-L-serine + UDP-N-acetyl-D-galactosamine => H+ + Tn-antigen + UDP  (Golgi apparatus)
   Genes: GALNT9

18638. MAR07436_EXP_18, EC 2.4.1.41
   [protein]-L-serine + UDP-N-acetyl-D-galactosamine => H+ + Tn-antigen + UDP  (Golgi apparatus)
   Genes: GALNT17

18639. MAR07436_EXP_19, EC 2.4.1.41
   [protein]-L-serine + UDP-N-acetyl-D-galactosamine => H+ + Tn-antigen + UDP  (Golgi apparatus)
   Genes: GALNT4

18640. MAR07436_EXP_2, EC 2.4.1.41
   [protein]-L-serine + UDP-N-acetyl-D-galactosamine => H+ + Tn-antigen + UDP  (Golgi apparatus)
   Genes: GALNT7

18641. MAR07436_EXP_3, EC 2.4.1.41
   [protein]-L-serine + UDP-N-acetyl-D-galactosamine => H+ + Tn-antigen + UDP  (Golgi apparatus)
   Genes: GALNT18

18642. MAR07436_EXP_4, EC 2.4.1.41
   [protein]-L-serine + UDP-N-acetyl-D-galactosamine => H+ + Tn-antigen + UDP  (Golgi apparatus)
   Genes: GALNT3

18643. MAR07436_EXP_5, EC 2.4.1.41
   [protein]-L-serine + UDP-N-acetyl-D-galactosamine => H+ + Tn-antigen + UDP  (Golgi apparatus)
   Genes: GALNT12

18644. MAR07436_EXP_6, EC 2.4.1.41
   [protein]-L-serine + UDP-N-acetyl-D-galactosamine => H+ + Tn-antigen + UDP  (Golgi apparatus)
   Genes: GALNT8

18645. MAR07436_EXP_7, EC 2.4.1.41
   [protein]-L-serine + UDP-N-acetyl-D-galactosamine => H+ + Tn-antigen + UDP  (Golgi apparatus)
   Genes: GALNT15

18646. MAR07436_EXP_8, EC 2.4.1.41
   [protein]-L-serine + UDP-N-acetyl-D-galactosamine => H+ + Tn-antigen + UDP  (Golgi apparatus)
   Genes: GALNT5

18647. MAR07436_EXP_9, EC 2.4.1.41
   [protein]-L-serine + UDP-N-acetyl-D-galactosamine => H+ + Tn-antigen + UDP  (Golgi apparatus)
   Genes: GALNT6

18648. Binding of Psyllium with Taurodeoxycholate
   taurodeoxycholate + Psyllium => Psyllium-Taurodeoxycholic Acid Complex  (extracellular)

18649. MAR07455, EC 3.1.6.4, 3.2.1.18, 3.2.1.23, 3.4.16.5
   H2O + keratan sulfate II (core 2-linked) => keratan sulfate II (core 2-linked), degradation product 1 + N-acetylneuraminate  (lysosome)
   Genes: CTSA and GALNS and GLB1 and NEU1

18650. MAR07456, EC 3.1.6.4, 3.2.1.18, 3.2.1.23, 3.4.16.5
   H2O + keratan sulfate II (core 2-linked), degradation product 1 => H+ + keratan sulfate II (core 2-linked), degradation product 2 + sulfate  (lysosome)
   Genes: CTSA and GALNS and GLB1 and NEU1

18651. MAR07457, EC 3.1.6.4, 3.2.1.18, 3.2.1.23, 3.4.16.5
   2 H2O + keratan sulfate II (core 2-linked), degradation product 2 => 2 galactose + keratan sulfate II (core 2-linked), degradation product 3  (lysosome)
   Genes: CTSA and GALNS and GLB1 and NEU1

18652. MAR07458, EC 3.1.6.14
   H2O + keratan sulfate II (core 2-linked), degradation product 3 => H+ + keratan sulfate II (core 2-linked), degradation product 4 + sulfate  (lysosome)
   Genes: GNS

18653. MAR07460_EXP_1, EC 3.2.1.52
   H2O + keratan sulfate II (core 2-linked), degradation product 4 => keratan sulfate II (core 2-linked), degradation product 5 + N-acetylglucosamine  (lysosome)
   Genes: HEXB

18654. MAR07461, EC 3.1.6.4, 3.2.1.18, 3.2.1.23, 3.4.16.5
   H2O + keratan sulfate II (core 2-linked), degradation product 5 => galactose + keratan sulfate II (core 2-linked), degradation product 6  (lysosome)
   Genes: CTSA and GALNS and GLB1 and NEU1

18655. MAR07462_EXP_1, EC 3.2.1.52
   2 H2O + keratan sulfate II (core 2-linked), degradation product 6 => H+ + keratan sulfate II (core 2-linked), degradation product 8 + N-acetylglucosamine + sulfate  (lysosome)
   Genes: HEXB

18656. MAR07465, EC 3.1.6.4, 3.2.1.18, 3.2.1.23, 3.4.16.5
   H2O + keratan sulfate II (core 2-linked), degradation product 8 => galactose + keratan sulfate II (core 2-linked), degradation product 9  (lysosome)
   Genes: CTSA and GALNS and GLB1 and NEU1

18657. MAR07466_EXP_1, EC 3.2.1.52
   H2O + keratan sulfate II (core 2-linked), degradation product 9 => F1alpha + N-acetylglucosamine  (lysosome)
   Genes: HEXB

18658. MAR07467, EC 3.1.6.4, 3.2.1.18, 3.2.1.23, 3.4.16.5
   F1alpha + H2O => core 6 + galactose  (lysosome)
   Genes: CTSA and GALNS and GLB1 and NEU1

18659. MAR07468
   core 6 + H2O => N-acetylglucosamine + Tn-antigen  (lysosome)

18660. N-Acetylgalactosaminidase, Alpha-, EC 3.2.1.49
   H+ + Tn-antigen + UDP => UDP-N-acetyl-D-galactosamine + Protein-Linked Serine Or Threonine Residue (O-Glycosylation Site)  (lysosome)
   Genes: NAGA

18661. MAR00806, EC 2.4.1.79
   globotriaosylceramide + UDP-N-acetyl-D-galactosamine => globoside + H+ + UDP  (lysosome)
   Genes: B3GALNT1

18662. MAR00808_EXP_1, EC 3.2.1.52
   globoside + H2O => globotriaosylceramide + N-acetylgalactosamine  (lysosome)
   Genes: HEXB

18663. MAR00804_EXP_1, EC 3.2.1.52
   globotriaosylceramide + H2O => galactose + LacCer pool  (lysosome)
   Genes: HEXB

18664. MAR00804_EXP_2, EC 3.2.1.52
   globotriaosylceramide + H2O => galactose + LacCer pool  (lysosome)
   Genes: HEXD

18665. MAR00804_EXP_3, EC 3.2.1.52
   globotriaosylceramide + H2O => galactose + LacCer pool  (lysosome)
   Genes: HEXA

18666. Alpha-Galactosidase, Lysosomal
   globotriaosylceramide + H2O => galactose + Galactosyl Glucosyl Ceramide  (lysosome)
   Genes: GLA and PSAP

18667. MAR00808_EXP_2, EC 3.2.1.52
   globoside + H2O => globotriaosylceramide + N-acetylgalactosamine  (lysosome)
   Genes: HEXD

18668. MAR00808_EXP_3, EC 3.2.1.52
   globoside + H2O => globotriaosylceramide + N-acetylgalactosamine  (lysosome)
   Genes: HEXA

18669. MAR07469, EC 3.2.1.49
   H+ + Tn-antigen + UDP => [protein]-L-serine + UDP-N-acetyl-D-galactosamine  (lysosome)
   Genes: NAGA

18670. MAR07466_EXP_2, EC 3.2.1.52
   H2O + keratan sulfate II (core 2-linked), degradation product 9 => F1alpha + N-acetylglucosamine  (lysosome)
   Genes: HEXD

18671. MAR07466_EXP_3, EC 3.2.1.52
   H2O + keratan sulfate II (core 2-linked), degradation product 9 => F1alpha + N-acetylglucosamine  (lysosome)
   Genes: HEXA

18672. MAR07462_EXP_2, EC 3.2.1.52
   2 H2O + keratan sulfate II (core 2-linked), degradation product 6 => H+ + keratan sulfate II (core 2-linked), degradation product 8 + N-acetylglucosamine + sulfate  (lysosome)
   Genes: HEXD

18673. MAR07462_EXP_3, EC 3.2.1.52
   2 H2O + keratan sulfate II (core 2-linked), degradation product 6 => H+ + keratan sulfate II (core 2-linked), degradation product 8 + N-acetylglucosamine + sulfate  (lysosome)
   Genes: HEXA

18674. MAR07463, EC 3.1.6.14
   H2O + keratan sulfate II (core 2-linked), degradation product 6 => H+ + keratan sulfate II (core 2-linked), degradation product 7 + sulfate  (lysosome)
   Genes: GNS

18675. MAR07464_EXP_1, EC 3.2.1.52
   H2O + keratan sulfate II (core 2-linked), degradation product 7 => keratan sulfate II (core 2-linked), degradation product 8 + N-acetylglucosamine  (lysosome)
   Genes: HEXB

18676. MAR07464_EXP_2, EC 3.2.1.52
   H2O + keratan sulfate II (core 2-linked), degradation product 7 => keratan sulfate II (core 2-linked), degradation product 8 + N-acetylglucosamine  (lysosome)
   Genes: HEXD

18677. MAR07464_EXP_3, EC 3.2.1.52
   H2O + keratan sulfate II (core 2-linked), degradation product 7 => keratan sulfate II (core 2-linked), degradation product 8 + N-acetylglucosamine  (lysosome)
   Genes: HEXA

18678. MAR07460_EXP_2, EC 3.2.1.52
   H2O + keratan sulfate II (core 2-linked), degradation product 4 => keratan sulfate II (core 2-linked), degradation product 5 + N-acetylglucosamine  (lysosome)
   Genes: HEXD

18679. MAR07460_EXP_3, EC 3.2.1.52
   H2O + keratan sulfate II (core 2-linked), degradation product 4 => keratan sulfate II (core 2-linked), degradation product 5 + N-acetylglucosamine  (lysosome)
   Genes: HEXA

18680. MAR07459_EXP_1, EC 3.2.1.52
   2 H2O + keratan sulfate II (core 2-linked), degradation product 3 => H+ + keratan sulfate II (core 2-linked), degradation product 5 + N-acetylglucosamine + sulfate  (lysosome)
   Genes: HEXB

18681. MAR07459_EXP_2, EC 3.2.1.52
   2 H2O + keratan sulfate II (core 2-linked), degradation product 3 => H+ + keratan sulfate II (core 2-linked), degradation product 5 + N-acetylglucosamine + sulfate  (lysosome)
   Genes: HEXD

18682. MAR07459_EXP_3, EC 3.2.1.52
   2 H2O + keratan sulfate II (core 2-linked), degradation product 3 => H+ + keratan sulfate II (core 2-linked), degradation product 5 + N-acetylglucosamine + sulfate  (lysosome)
   Genes: HEXA

18683. MAR07484, EC 3.1.6.4, 3.2.1.18, 3.2.1.23, 3.4.16.5
   H2O + keratan sulfate II (core 4-linked) => keratan sulfate II (core 4-linked), degradation product 1 + N-acetylneuraminate  (lysosome)
   Genes: CTSA and GALNS and GLB1 and NEU1

18684. MAR07485, EC 3.1.6.4, 3.2.1.18, 3.2.1.23, 3.4.16.5
   H2O + keratan sulfate II (core 4-linked), degradation product 1 => H+ + keratan sulfate II (core 4-linked), degradation product 2 + sulfate  (lysosome)
   Genes: CTSA and GALNS and GLB1 and NEU1

18685. MAR07486, EC 3.1.6.4, 3.2.1.18, 3.2.1.23, 3.4.16.5
   2 H2O + keratan sulfate II (core 4-linked), degradation product 2 => 2 galactose + keratan sulfate II (core 4-linked), degradation product 3  (lysosome)
   Genes: CTSA and GALNS and GLB1 and NEU1

18686. MAR07487, EC 3.1.6.14
   H2O + keratan sulfate II (core 4-linked), degradation product 3 => H+ + keratan sulfate II (core 4-linked), degradation product 4 + sulfate  (lysosome)
   Genes: GNS

18687. MAR07489_EXP_1, EC 3.2.1.52
   2 H2O + keratan sulfate II (core 4-linked), degradation product 4 => keratan sulfate II (core 2-linked), degradation product 5 + 2 N-acetylglucosamine  (lysosome)
   Genes: HEXB

18688. MAR07489_EXP_2, EC 3.2.1.52
   2 H2O + keratan sulfate II (core 4-linked), degradation product 4 => keratan sulfate II (core 2-linked), degradation product 5 + 2 N-acetylglucosamine  (lysosome)
   Genes: HEXD

18689. MAR07489_EXP_3, EC 3.2.1.52
   2 H2O + keratan sulfate II (core 4-linked), degradation product 4 => keratan sulfate II (core 2-linked), degradation product 5 + 2 N-acetylglucosamine  (lysosome)
   Genes: HEXA

18690. MAR07488_EXP_1, EC 3.2.1.52
   3 H2O + keratan sulfate II (core 4-linked), degradation product 3 => H+ + keratan sulfate II (core 2-linked), degradation product 5 + 2 N-acetylglucosamine + sulfate  (lysosome)
   Genes: HEXB

18691. MAR07488_EXP_2, EC 3.2.1.52
   3 H2O + keratan sulfate II (core 4-linked), degradation product 3 => H+ + keratan sulfate II (core 2-linked), degradation product 5 + 2 N-acetylglucosamine + sulfate  (lysosome)
   Genes: HEXD

18692. MAR07488_EXP_3, EC 3.2.1.52
   3 H2O + keratan sulfate II (core 4-linked), degradation product 3 => H+ + keratan sulfate II (core 2-linked), degradation product 5 + 2 N-acetylglucosamine + sulfate  (lysosome)
   Genes: HEXA

18693. MAR07501
   chondroitin sulfate A (GalNAc4S-GlcA) proteoglycan + H2O => [protein]-L-serine + chondroitin sulfate A (GalNAc4S-GlcA), free chain  (lysosome)

18694. MAR07502, EC 3.1.6.12
   chondroitin sulfate A (GalNAc4S-GlcA), free chain + H2O => chondroitin sulfate A (GalNAc4S-GlcA), degradation product 1 + H+ + sulfate  (lysosome)
   Genes: ARSB

18695. MAR07504_EXP_1, EC 3.2.1.52
   chondroitin sulfate A (GalNAc4S-GlcA), degradation product 1 + H2O => chondroitin sulfate A (GalNAc4S-GlcA), degradation product 2 + N-acetylgalactosamine  (lysosome)
   Genes: HEXB

18696. MAR07505_EXP_1, EC 3.2.1.31
   chondroitin sulfate A (GalNAc4S-GlcA), degradation product 2 + H2O => chondroitin sulfate A (GalNAc4S-GlcA), degradation product 3 + glucuronate  (lysosome)
   Genes: KL

18697. MAR07506, EC 3.1.6.12
   chondroitin sulfate A (GalNAc4S-GlcA), degradation product 3 + H2O => chondroitin sulfate A (GalNAc4S-GlcA), degradation product 4 + H+ + sulfate  (lysosome)
   Genes: ARSB

18698. MAR07507_EXP_1, EC 3.2.1.35, 3.2.1.52
   chondroitin sulfate A (GalNAc4S-GlcA), degradation product 4 + H2O => chondroitin sulfate A (GalNAc4S-GlcA), degradation product 5 + N-acetylgalactosamine  (lysosome)
   Genes: HEXB

18699. MAR07508
   chondroitin sulfate A (GalNAc4S-GlcA), degradation product 5 + 4 H2O => D-xylose + 2 galactose + glucuronate + H+ + sulfate  (lysosome)

18700. MAR07507_EXP_2, EC 3.2.1.35, 3.2.1.52
   chondroitin sulfate A (GalNAc4S-GlcA), degradation product 4 + H2O => chondroitin sulfate A (GalNAc4S-GlcA), degradation product 5 + N-acetylgalactosamine  (lysosome)
   Genes: HYAL2

18701. MAR07507_EXP_3, EC 3.2.1.35, 3.2.1.52
   chondroitin sulfate A (GalNAc4S-GlcA), degradation product 4 + H2O => chondroitin sulfate A (GalNAc4S-GlcA), degradation product 5 + N-acetylgalactosamine  (lysosome)
   Genes: HYAL4

18702. MAR07507_EXP_4, EC 3.2.1.35, 3.2.1.52
   chondroitin sulfate A (GalNAc4S-GlcA), degradation product 4 + H2O => chondroitin sulfate A (GalNAc4S-GlcA), degradation product 5 + N-acetylgalactosamine  (lysosome)
   Genes: SPAM1

18703. MAR07507_EXP_5, EC 3.2.1.35, 3.2.1.52
   chondroitin sulfate A (GalNAc4S-GlcA), degradation product 4 + H2O => chondroitin sulfate A (GalNAc4S-GlcA), degradation product 5 + N-acetylgalactosamine  (lysosome)
   Genes: HYAL1

18704. MAR07507_EXP_6, EC 3.2.1.35, 3.2.1.52
   chondroitin sulfate A (GalNAc4S-GlcA), degradation product 4 + H2O => chondroitin sulfate A (GalNAc4S-GlcA), degradation product 5 + N-acetylgalactosamine  (lysosome)
   Genes: HEXD

18705. MAR07507_EXP_7, EC 3.2.1.35, 3.2.1.52
   chondroitin sulfate A (GalNAc4S-GlcA), degradation product 4 + H2O => chondroitin sulfate A (GalNAc4S-GlcA), degradation product 5 + N-acetylgalactosamine  (lysosome)
   Genes: HYAL3

18706. MAR07507_EXP_8, EC 3.2.1.35, 3.2.1.52
   chondroitin sulfate A (GalNAc4S-GlcA), degradation product 4 + H2O => chondroitin sulfate A (GalNAc4S-GlcA), degradation product 5 + N-acetylgalactosamine  (lysosome)
   Genes: HEXA

18707. MAR07505_EXP_2, EC 3.2.1.31
   chondroitin sulfate A (GalNAc4S-GlcA), degradation product 2 + H2O => chondroitin sulfate A (GalNAc4S-GlcA), degradation product 3 + glucuronate  (lysosome)
   Genes: GUSB

18708. MAR07504_EXP_2, EC 3.2.1.52
   chondroitin sulfate A (GalNAc4S-GlcA), degradation product 1 + H2O => chondroitin sulfate A (GalNAc4S-GlcA), degradation product 2 + N-acetylgalactosamine  (lysosome)
   Genes: HEXD

18709. MAR07504_EXP_3, EC 3.2.1.52
   chondroitin sulfate A (GalNAc4S-GlcA), degradation product 1 + H2O => chondroitin sulfate A (GalNAc4S-GlcA), degradation product 2 + N-acetylgalactosamine  (lysosome)
   Genes: HEXA

18710. MAR07503_EXP_1, EC 3.2.1.35, 3.2.1.52
   chondroitin sulfate A (GalNAc4S-GlcA), free chain + 2 H2O => chondroitin sulfate A (GalNAc4S-GlcA), degradation product 2 + H+ + N-acetylgalactosamine + sulfate  (lysosome)
   Genes: HEXB

18711. MAR07503_EXP_2, EC 3.2.1.35, 3.2.1.52
   chondroitin sulfate A (GalNAc4S-GlcA), free chain + 2 H2O => chondroitin sulfate A (GalNAc4S-GlcA), degradation product 2 + H+ + N-acetylgalactosamine + sulfate  (lysosome)
   Genes: HYAL2

18712. MAR07503_EXP_3, EC 3.2.1.35, 3.2.1.52
   chondroitin sulfate A (GalNAc4S-GlcA), free chain + 2 H2O => chondroitin sulfate A (GalNAc4S-GlcA), degradation product 2 + H+ + N-acetylgalactosamine + sulfate  (lysosome)
   Genes: HYAL4

18713. MAR07503_EXP_4, EC 3.2.1.35, 3.2.1.52
   chondroitin sulfate A (GalNAc4S-GlcA), free chain + 2 H2O => chondroitin sulfate A (GalNAc4S-GlcA), degradation product 2 + H+ + N-acetylgalactosamine + sulfate  (lysosome)
   Genes: SPAM1

18714. MAR07503_EXP_5, EC 3.2.1.35, 3.2.1.52
   chondroitin sulfate A (GalNAc4S-GlcA), free chain + 2 H2O => chondroitin sulfate A (GalNAc4S-GlcA), degradation product 2 + H+ + N-acetylgalactosamine + sulfate  (lysosome)
   Genes: HYAL1

18715. MAR07503_EXP_6, EC 3.2.1.35, 3.2.1.52
   chondroitin sulfate A (GalNAc4S-GlcA), free chain + 2 H2O => chondroitin sulfate A (GalNAc4S-GlcA), degradation product 2 + H+ + N-acetylgalactosamine + sulfate  (lysosome)
   Genes: HEXD

18716. MAR07503_EXP_7, EC 3.2.1.35, 3.2.1.52
   chondroitin sulfate A (GalNAc4S-GlcA), free chain + 2 H2O => chondroitin sulfate A (GalNAc4S-GlcA), degradation product 2 + H+ + N-acetylgalactosamine + sulfate  (lysosome)
   Genes: HYAL3

18717. MAR07503_EXP_8, EC 3.2.1.35, 3.2.1.52
   chondroitin sulfate A (GalNAc4S-GlcA), free chain + 2 H2O => chondroitin sulfate A (GalNAc4S-GlcA), degradation product 2 + H+ + N-acetylgalactosamine + sulfate  (lysosome)
   Genes: HEXA

18718. MAR07513
   chondroitin sulfate B - dermatan sulfate (IdoA2S-GalNAc4S) proteoglycan + H2O => [protein]-L-serine + chondroitin sulfate B - dermatan sulfate (IdoA2S-GalNAc4S), free chain  (lysosome)

18719. MAR07514, EC 3.1.6.12
   chondroitin sulfate B - dermatan sulfate (IdoA2S-GalNAc4S), free chain + H2O => chondroitin sulfate B - dermatan sulfate (IdoA2S-GalNAc4S), degradation product 1 + H+ + sulfate  (lysosome)
   Genes: ARSB

18720. MAR07516_EXP_1, EC 3.2.1.52
   chondroitin sulfate B - dermatan sulfate (IdoA2S-GalNAc4S), degradation product 1 + H2O => chondroitin sulfate B - dermatan sulfate (IdoA2S-GalNAc4S), degradation product 2 + N-acetylgalactosamine  (lysosome)
   Genes: HEXB

18721. MAR07517, EC 3.1.6.13
   chondroitin sulfate B - dermatan sulfate (IdoA2S-GalNAc4S), degradation product 2 + H2O => chondroitin sulfate B - dermatan sulfate (IdoA2S-GalNAc4S), degradation product 3 + H+ + sulfate  (lysosome)
   Genes: IDS

18722. MAR07518, EC 3.2.1.76
   chondroitin sulfate B - dermatan sulfate (IdoA2S-GalNAc4S), degradation product 3 + H2O => chondroitin sulfate A (GalNAc4S-GlcA), degradation product 3 + L-iduronic acid  (lysosome)
   Genes: IDUA

18723. MAR07516_EXP_2, EC 3.2.1.52
   chondroitin sulfate B - dermatan sulfate (IdoA2S-GalNAc4S), degradation product 1 + H2O => chondroitin sulfate B - dermatan sulfate (IdoA2S-GalNAc4S), degradation product 2 + N-acetylgalactosamine  (lysosome)
   Genes: HEXD

18724. MAR07516_EXP_3, EC 3.2.1.52
   chondroitin sulfate B - dermatan sulfate (IdoA2S-GalNAc4S), degradation product 1 + H2O => chondroitin sulfate B - dermatan sulfate (IdoA2S-GalNAc4S), degradation product 2 + N-acetylgalactosamine  (lysosome)
   Genes: HEXA

18725. MAR07515_EXP_1, EC 3.2.1.35, 3.2.1.52
   chondroitin sulfate B - dermatan sulfate (IdoA2S-GalNAc4S), free chain + 2 H2O => chondroitin sulfate B - dermatan sulfate (IdoA2S-GalNAc4S), degradation product 2 + H+ + N-acetylgalactosamine + sulfate  (lysosome)
   Genes: HEXB

18726. MAR07515_EXP_2, EC 3.2.1.35, 3.2.1.52
   chondroitin sulfate B - dermatan sulfate (IdoA2S-GalNAc4S), free chain + 2 H2O => chondroitin sulfate B - dermatan sulfate (IdoA2S-GalNAc4S), degradation product 2 + H+ + N-acetylgalactosamine + sulfate  (lysosome)
   Genes: HYAL2

18727. MAR07515_EXP_3, EC 3.2.1.35, 3.2.1.52
   chondroitin sulfate B - dermatan sulfate (IdoA2S-GalNAc4S), free chain + 2 H2O => chondroitin sulfate B - dermatan sulfate (IdoA2S-GalNAc4S), degradation product 2 + H+ + N-acetylgalactosamine + sulfate  (lysosome)
   Genes: HYAL4

18728. MAR07515_EXP_4, EC 3.2.1.35, 3.2.1.52
   chondroitin sulfate B - dermatan sulfate (IdoA2S-GalNAc4S), free chain + 2 H2O => chondroitin sulfate B - dermatan sulfate (IdoA2S-GalNAc4S), degradation product 2 + H+ + N-acetylgalactosamine + sulfate  (lysosome)
   Genes: SPAM1

18729. MAR07515_EXP_5, EC 3.2.1.35, 3.2.1.52
   chondroitin sulfate B - dermatan sulfate (IdoA2S-GalNAc4S), free chain + 2 H2O => chondroitin sulfate B - dermatan sulfate (IdoA2S-GalNAc4S), degradation product 2 + H+ + N-acetylgalactosamine + sulfate  (lysosome)
   Genes: HYAL1

18730. MAR07515_EXP_6, EC 3.2.1.35, 3.2.1.52
   chondroitin sulfate B - dermatan sulfate (IdoA2S-GalNAc4S), free chain + 2 H2O => chondroitin sulfate B - dermatan sulfate (IdoA2S-GalNAc4S), degradation product 2 + H+ + N-acetylgalactosamine + sulfate  (lysosome)
   Genes: HEXD

18731. MAR07515_EXP_7, EC 3.2.1.35, 3.2.1.52
   chondroitin sulfate B - dermatan sulfate (IdoA2S-GalNAc4S), free chain + 2 H2O => chondroitin sulfate B - dermatan sulfate (IdoA2S-GalNAc4S), degradation product 2 + H+ + N-acetylgalactosamine + sulfate  (lysosome)
   Genes: HYAL3

18732. MAR07515_EXP_8, EC 3.2.1.35, 3.2.1.52
   chondroitin sulfate B - dermatan sulfate (IdoA2S-GalNAc4S), free chain + 2 H2O => chondroitin sulfate B - dermatan sulfate (IdoA2S-GalNAc4S), degradation product 2 + H+ + N-acetylgalactosamine + sulfate  (lysosome)
   Genes: HEXA

18733. MAR07525
   chondroitin sulfate C (GalNAc6S-GlcA) proteoglycan + H2O => [protein]-L-serine + chondroitin sulfate C (GalNAc6S-GlcA), free chain  (lysosome)

18734. MAR07526, EC 3.1.6.4, 3.2.1.18, 3.2.1.23, 3.4.16.5
   chondroitin sulfate C (GalNAc6S-GlcA), free chain + H2O => chondroitin sulfate C (GalNAc6S-GlcA), degradation product 1 + H+ + sulfate  (lysosome)
   Genes: CTSA and GALNS and GLB1 and NEU1

18735. MAR07528_EXP_1, EC 3.2.1.52
   chondroitin sulfate C (GalNAc6S-GlcA), degradation product 1 + H2O => chondroitin sulfate C (GalNAc6S-GlcA), degradation product 2 + N-acetylgalactosamine  (lysosome)
   Genes: HEXB

18736. MAR07529_EXP_1, EC 3.2.1.31
   chondroitin sulfate C (GalNAc6S-GlcA), degradation product 2 + H2O => chondroitin sulfate C (GalNAc6S-GlcA), degradation product 3 + glucuronate  (lysosome)
   Genes: KL

18737. MAR07530, EC 3.1.6.4, 3.2.1.18, 3.2.1.23, 3.4.16.5
   chondroitin sulfate C (GalNAc6S-GlcA), degradation product 3 + H2O => chondroitin sulfate C (GalNAc6S-GlcA), degradation product 4 + H+ + sulfate  (lysosome)
   Genes: CTSA and GALNS and GLB1 and NEU1

18738. MAR07532_EXP_1, EC 3.2.1.52
   chondroitin sulfate C (GalNAc6S-GlcA), degradation product 4 + H2O => chondroitin sulfate C (GalNAc6S-GlcA), degradation product 5 + N-acetylgalactosamine  (lysosome)
   Genes: HEXB

18739. MAR07533
   chondroitin sulfate C (GalNAc6S-GlcA), degradation product 5 + 4 H2O => D-xylose + 2 galactose + glucuronate + H+ + sulfate  (lysosome)

18740. MAR07532_EXP_2, EC 3.2.1.52
   chondroitin sulfate C (GalNAc6S-GlcA), degradation product 4 + H2O => chondroitin sulfate C (GalNAc6S-GlcA), degradation product 5 + N-acetylgalactosamine  (lysosome)
   Genes: HEXD

18741. MAR07532_EXP_3, EC 3.2.1.52
   chondroitin sulfate C (GalNAc6S-GlcA), degradation product 4 + H2O => chondroitin sulfate C (GalNAc6S-GlcA), degradation product 5 + N-acetylgalactosamine  (lysosome)
   Genes: HEXA

18742. MAR07531_EXP_1, EC 3.2.1.52
   chondroitin sulfate C (GalNAc6S-GlcA), degradation product 3 + 2 H2O => chondroitin sulfate C (GalNAc6S-GlcA), degradation product 5 + H+ + N-acetylgalactosamine + sulfate  (lysosome)
   Genes: HEXB

18743. MAR07531_EXP_2, EC 3.2.1.52
   chondroitin sulfate C (GalNAc6S-GlcA), degradation product 3 + 2 H2O => chondroitin sulfate C (GalNAc6S-GlcA), degradation product 5 + H+ + N-acetylgalactosamine + sulfate  (lysosome)
   Genes: HEXD

18744. MAR07531_EXP_3, EC 3.2.1.52
   chondroitin sulfate C (GalNAc6S-GlcA), degradation product 3 + 2 H2O => chondroitin sulfate C (GalNAc6S-GlcA), degradation product 5 + H+ + N-acetylgalactosamine + sulfate  (lysosome)
   Genes: HEXA

18745. MAR07529_EXP_2, EC 3.2.1.31
   chondroitin sulfate C (GalNAc6S-GlcA), degradation product 2 + H2O => chondroitin sulfate C (GalNAc6S-GlcA), degradation product 3 + glucuronate  (lysosome)
   Genes: GUSB

18746. MAR07528_EXP_2, EC 3.2.1.52
   chondroitin sulfate C (GalNAc6S-GlcA), degradation product 1 + H2O => chondroitin sulfate C (GalNAc6S-GlcA), degradation product 2 + N-acetylgalactosamine  (lysosome)
   Genes: HEXD

18747. MAR07528_EXP_3, EC 3.2.1.52
   chondroitin sulfate C (GalNAc6S-GlcA), degradation product 1 + H2O => chondroitin sulfate C (GalNAc6S-GlcA), degradation product 2 + N-acetylgalactosamine  (lysosome)
   Genes: HEXA

18748. MAR07527_EXP_1, EC 3.2.1.52
   chondroitin sulfate C (GalNAc6S-GlcA), free chain + 2 H2O => chondroitin sulfate C (GalNAc6S-GlcA), degradation product 2 + H+ + N-acetylgalactosamine + sulfate  (lysosome)
   Genes: HEXB

18749. MAR07527_EXP_2, EC 3.2.1.52
   chondroitin sulfate C (GalNAc6S-GlcA), free chain + 2 H2O => chondroitin sulfate C (GalNAc6S-GlcA), degradation product 2 + H+ + N-acetylgalactosamine + sulfate  (lysosome)
   Genes: HEXD

18750. MAR07527_EXP_3, EC 3.2.1.52
   chondroitin sulfate C (GalNAc6S-GlcA), free chain + 2 H2O => chondroitin sulfate C (GalNAc6S-GlcA), degradation product 2 + H+ + N-acetylgalactosamine + sulfate  (lysosome)
   Genes: HEXA

18751. MAR07541
   chondroitin sulfate D (GlcNAc6S-GlcA2S) proteoglycan + H2O => [protein]-L-serine + chondroitin sulfate D (GlcNAc6S-GlcA2S), free chain  (lysosome)

18752. MAR07542, EC 3.1.6.4, 3.2.1.18, 3.2.1.23, 3.4.16.5
   chondroitin sulfate D (GlcNAc6S-GlcA2S), free chain + H2O => chondroitin sulfate D (GlcNAc6S-GlcA2S), degradation product 1 + H+ + sulfate  (lysosome)
   Genes: CTSA and GALNS and GLB1 and NEU1

18753. MAR07544_EXP_1, EC 3.2.1.52
   chondroitin sulfate D (GlcNAc6S-GlcA2S), degradation product 1 + H2O => chondroitin sulfate D (GlcNAc6S-GlcA2S), degradation product 2 + N-acetylgalactosamine  (lysosome)
   Genes: HEXB

18754. MAR07545
   chondroitin sulfate D (GlcNAc6S-GlcA2S), degradation product 2 + H2O => chondroitin sulfate D (GlcNAc6S-GlcA2S), degradation product 3 + H+ + sulfate  (lysosome)

18755. MAR07546_EXP_1, EC 3.2.1.31
   chondroitin sulfate D (GlcNAc6S-GlcA2S), degradation product 3 + H2O => chondroitin sulfate D (GlcNAc6S-GlcA2S), degradation product 4 + glucuronate  (lysosome)
   Genes: KL

18756. MAR07547, EC 3.1.6.4, 3.2.1.18, 3.2.1.23, 3.4.16.5
   chondroitin sulfate D (GlcNAc6S-GlcA2S), degradation product 4 + H2O => chondroitin sulfate D (GlcNAc6S-GlcA2S), degradation product 5 + H+ + sulfate  (lysosome)
   Genes: CTSA and GALNS and GLB1 and NEU1